One subsystem of Model Exported from COBRA Toolbox (emilpaulitz/PCM), a genome-scale metabolic model of Arabidopsis thaliana: 7 reactions and 6 genes.

reaction | equation | compartment | EC | gene rule | PMID
chorismate hydroxymutase | 2 H+, proton + Chorismate <=> Isochorismate | chloroplast | 5.4.4.2 | ICS2 or EDS16 | -
2-succinyl-5-enolpyruvyl-6-hydroxy-3-cyclohexene-1-carboxylate synthase | alpha-Ketoglutarate, 2-Oxoglutarate + 2 H+, proton + Isochorismate => CO2, carbon dioxide + 2-Succinyl-5-enolpyruvyl-6-hydroxy-3-cyclohexene-1-carboxylate | chloroplast | 2.2.1.9 | At1g68890/At1g68900 | -
2-succinyl-6-hydroxy-2,4-cyclohexadiene-1-carboxylate synthase | 2-Succinyl-5-enolpyruvyl-6-hydroxy-3-cyclohexene-1-carboxylate => Pyruvate + H+, proton + (1R,6R)-6-Hydroxy-2-succinylcyclohexa-2,4-diene-1-carboxylate | chloroplast | 4.2.99.20 | At1g68890/At1g68900 | -
O-succinylbenzoate:CoA ligase (AMP-forming) | Adenosine 5-triphosphate + CoA + 3 H+, proton + 2-Succinylbenzoate => Diphosphate, Pyrophosphate + Adenosine 5-monophosphate + 2-Succinylbenzoyl-CoA | chloroplast | 6.2.1.26 | AAE14 | -
4-(2-carboxyphenyl)-4-oxobutanoyl-CoA dehydratase (cyclizing) | 2-Succinylbenzoyl-CoA => H2O, water + 1,4-Dihydroxy-2-naphthoyl-CoA | chloroplast | 4.1.3.36 | GRMZM2G060156_T01.CDS or GRMZM2G060156_T02.CDS | -
1,4-dihydroxy-2-naphthoyl-CoA hydrolase | H2O, water + 1,4-Dihydroxy-2-naphthoyl-CoA <=> CoA + 4 H+, proton + 1,4-Dihydroxy-2-naphthoate | chloroplast | 3.1.2.28 | unknown gene | -
(1R,6R)-6-hydroxy-2-succinylcyclohexa-2,4-diene-1-carboxylate hydrolyase (2-succinylbenzoate-forming) | (1R,6R)-6-Hydroxy-2-succinylcyclohexa-2,4-diene-1-carboxylate => H2O, water + 2-Succinylbenzoate | chloroplast | 4.2.1.113 | At1g68890/At1g68900 | -

Genes: ICS2, EDS16, At1g68890/At1g68900, AAE14, GRMZM2G060156_T01.CDS, GRMZM2G060156_T02.CDS

Subsystem: MetaCyc:2-carboxy-1,4-naphthoquinol biosynthesis